SRR9205841.asm1 (Gibbons-Lab/2021_microbiome_course_data): Purine and Pyrimidine Biosynthesis
Organism: an organism or community that the file does not name
31 reactions and 79 genes.
The model file names no subsystems; reactions are grouped by the subsystem or pathway that their identifiers have in BiGG, VMH, KEGG or MetaCyc, so a group may be only a fragment of its pathway.

1. Phosphoribosylaminoimidazole carboxylase (mutase rxn), EC 5.4.99.18
   5-amino-1-(5-phospho-D-ribosyl)imidazole-4-carboxylate ⇌ 5-phosphoribosyl-5-carboxyaminoimidazole  (cytosol)
   Genes: k141_13_77 or k141_532_325 or k141_554_60

2. Aminoimidazole riboside kinase
   Aminoimidazole-riboside + ATP → ADP + 5-amino-1-(5-phospho-D-ribosyl)imidazole + 3 H+  (cytosol)
   Genes: k141_480_19

3. Phosphoribosylaminoimidazole carboxylase, EC 6.3.4.18
   5-amino-1-(5-phospho-D-ribosyl)imidazole + ATP + Bicarbonate → 5-phosphoribosyl-5-carboxyaminoimidazole + ADP + H+ + Phosphate  (cytosol)
   Genes: k141_13_77 or k141_532_324 or k141_554_59

4. Aspartate carbamoyltransferase, EC 2.1.3.2
   L-Aspartate + Carbamoyl phosphate → N-Carbamoyl-L-aspartate + H+ + Phosphate  (cytosol)
   Genes: k141_189_37 or k141_281_98 or k141_450_111 or k141_450_343 or k141_84_8 or (k141_180_60 and k141_450_343) or (k141_189_37 and k141_189_38) or (k141_281_98 and k141_281_99)

5. Dihydroorotase, EC 3.5.2.3
   (S)-Dihydroorotate + H2O ⇌ N-Carbamoyl-L-aspartate + H+  (cytosol)
   Genes: k141_180_60 or k141_444_32 or k141_446_41 or k141_450_111 or k141_56_103

6. CTP synthase (glutamine), EC 6.3.4.2
   ATP + L-Glutamine + H2O + UTP → ADP + CTP + L-Glutamate + 2 H+ + Phosphate  (cytosol)
   Genes: k141_450_181 or k141_486_123 or k141_91_225

7. Dihydoorotic acid dehydrogenase (quinone8)
   (S)-Dihydroorotate + Ubiquinone-8 → Orotate + Ubiquinol-8  (cytosol)
   Genes: k141_346_35 or k141_424_8 or k141_85_40 or (k141_424_7 and k141_424_8)

8. Orotate phosphoribosyltransferase, EC 2.4.2.10
   Orotidine 5'-phosphate + Diphosphate ⇌ Orotate + 5-Phospho-alpha-D-ribose 1-diphosphate  (cytosol)
   Genes: k141_104_7 or k141_105_7 or k141_443_374

9. Glutamine phosphoribosyldiphosphate amidotransferase, EC 2.4.2.14
   L-Glutamine + H2O + 5-Phospho-alpha-D-ribose 1-diphosphate → L-Glutamate + Diphosphate + 5-Phospho-beta-D-ribosylamine  (cytosol)
   Genes: k141_167_227 or k141_529_153

10. Phosphoribosylglycinamide synthase, EC 6.3.4.13
   ATP + Glycine + 5-Phospho-beta-D-ribosylamine ⇌ ADP + N1-(5-Phospho-D-ribosyl)glycinamide + H+ + Phosphate  (cytosol)
   Genes: k141_107_21 or k141_108_18 or k141_372_18

11. Phosphoribosylglycinamide formyltransferase, EC 2.1.2.2
   10-Formyltetrahydrofolate + N1-(5-Phospho-D-ribosyl)glycinamide ⇌ N2-Formyl-N1-(5-phospho-D-ribosyl)glycinamide + H+ + 5,6,7,8-Tetrahydrofolate  (cytosol)
   Genes: k141_108_18 or k141_200_61 or k141_209_14 or k141_443_13 or k141_453_231

12. Phosphoribosylformylglycinamidine synthase, EC 6.3.5.3
   ATP + N2-Formyl-N1-(5-phospho-D-ribosyl)glycinamide + L-Glutamine + H2O → ADP + 2-(Formamido)-N1-(5-phospho-D-ribosyl)acetamidine + L-Glutamate + 2 H+ + Phosphate  (cytosol)
   Genes: k141_38_7 or k141_404_8

13. Phosphoribosylaminoimidazole synthase, EC 6.3.3.1
   ATP + 2-(Formamido)-N1-(5-phospho-D-ribosyl)acetamidine → ADP + 5-amino-1-(5-phospho-D-ribosyl)imidazole + H+ + Phosphate  (cytosol)
   Genes: k141_108_18 or k141_200_62 or k141_209_13

14. Phosphoribosylaminoimidazolecarboxamide formyltransferase, EC 2.1.2.3
   10-Formyltetrahydrofolate + 5-Amino-1-(5-Phospho-D-ribosyl)imidazole-4-carboxamide ⇌ 5-Formamido-1-(5-phospho-D-ribosyl)imidazole-4-carboxamide + 5,6,7,8-Tetrahydrofolate  (cytosol)
   Genes: k141_107_22 or k141_108_19 or k141_129_20 or k141_450_71

15. IMP cyclohydrolase, EC 2.1.2.3, 3.5.4.10
   H2O + IMP ⇌ 5-Formamido-1-(5-phospho-D-ribosyl)imidazole-4-carboxamide  (cytosol)
   Genes: k141_107_22 or k141_108_19 or k141_129_20 or k141_450_71

16. GAR transformylase-T, EC 2.1.2.-
   ATP + Formate + N1-(5-Phospho-D-ribosyl)glycinamide → ADP + N2-Formyl-N1-(5-phospho-D-ribosyl)glycinamide + H+ + Phosphate  (cytosol)
   Genes: k141_200_61 or k141_450_312 or k141_453_231

17. Dihydroorotic acid (menaquinone-8)
   (S)-Dihydroorotate + Menaquinone 8 → Menaquinol 8 + Orotate  (cytosol)
   Genes: k141_346_35 or k141_85_40 or (k141_424_7 and k141_424_8)

18. Dihydoorotic acid dehydrogenase  irreversible, EC 1.3.99.11
   (S)-Dihydroorotate + O2 → Hydrogen peroxide + Orotate  (cytosol)
   Genes: k141_346_35 or k141_424_7 or k141_85_40 or (k141_424_7 and k141_424_8)

19. Orotidine-5'-phosphate decarboxylase, EC 4.1.1.23
   H+ + Orotidine 5'-phosphate → CO2 + UMP  (cytosol)
   Genes: k141_104_7 or k141_105_7 or k141_276_67 or k141_35_181 or k141_51_97

20. Phosphoribosylaminoimidazolesuccinocarboxamide synthase, EC 6.3.2.6
   5-amino-1-(5-phospho-D-ribosyl)imidazole-4-carboxylate + L-Aspartate + ATP → (S)-2-[5-Amino-1-(5-phospho-D-ribosyl)imidazole-4-carboxamido]succinate + ADP + H+ + Phosphate  (cytosol)
   Genes: k141_200_77 or k141_222_5 or k141_310_133

21. Adenylosuccinate lyase, EC 4.3.2.2
   (S)-2-[5-Amino-1-(5-phospho-D-ribosyl)imidazole-4-carboxamido]succinate ⇌ 5-Amino-1-(5-Phospho-D-ribosyl)imidazole-4-carboxamide + Fumarate  (cytosol)
   Genes: k141_225_28 or k141_49_78 or k141_71_92 or k141_91_288

22. Adenylsuccinate lyase, EC 4.3.2.2
   N6-(1,2-Dicarboxyethyl)-AMP ⇌ AMP + Fumarate  (cytosol)
   Genes: k141_225_28 or k141_49_78 or k141_71_92 or k141_91_288

23. Fumarate dependent DHORD, EC 1.3.98.1
   (S)-Dihydroorotate + Fumarate → Orotate + Succinate  (cytosol)
   Genes: k141_259_35 or k141_424_7 or k141_85_40

24. Pseudouridine kinase
   ATP + Pseudouridine → ADP + H+ + Pseudouridine 5 phosphate  (cytosol)
   Genes: k141_529_24

25. YUMP synthetase
   Alpha-D-Ribose 5-phosphate + Uracil ⇌ H2O + Pseudouridine 5 phosphate  (cytosol)
   Genes: k141_194_105 or k141_372_72 or k141_529_23 or k141_90_20 or (k141_225_29 and k141_443_353 and k141_529_50)

26. Adenylosuccinate synthase, EC 6.3.4.4
   L-Aspartate + GTP + IMP → N6-(1,2-Dicarboxyethyl)-AMP + GDP + 2 H+ + Phosphate  (cytosol)
   Genes: k141_189_126 or k141_211_16 or k141_56_45

27. Guanylate kinase  GMPdATP, EC 2.7.4.8
   DATP + GMP ⇌ DADP + GDP  (cytosol)
   Genes: k141_105_2 or k141_504_12

28. GMP reductase, EC 1.7.1.7
   GMP + 2 H+ + NADPH → IMP + NADP+ + Ammonium  (cytosol)
   Genes: k141_84_83 or k141_90_65

29. IMP dehydrogenase, EC 1.1.1.205
   H2O + IMP + NAD+ → H+ + NADH + Xanthosine 5'-phosphate  (cytosol)
   Genes: k141_200_54 or k141_206_6 or k141_209_31 or k141_225_14

30. GMP synthase, EC 6.3.5.2
   ATP + Ammonium + Xanthosine 5'-phosphate → AMP + GMP + 2 H+ + Diphosphate  (cytosol)
   Genes: k141_200_55 or k141_209_30 or k141_273_9

31. GMP synthase, EC 6.3.5.2
   ATP + L-Glutamine + H2O + Xanthosine 5'-phosphate → AMP + L-Glutamate + GMP + 2 H+ + Diphosphate  (cytosol)
   Genes: k141_200_55 or k141_209_30 or k141_273_9 or k141_310_91